Lysine metabolism in Enterococcus faecalis 7330948 5
Subsystem of AGORA2 Enterococcus faecalis 7330948 5, a genome-scale metabolic model of Enterococcus faecalis 7330948 5, version 2.01. It holds 7 reactions and 7 genes.

reaction | equation | compartment | EC | gene rule | PMID
4-hydroxy-tetrahydrodipicolinate synthase | L-Aspartate 4-semialdehyde + Pyruvate ⇌ 4-hydroxy-tetrahydrodipicolinate + Water + proton | cytosol | - | 1151204.3.130.peg or 1151204.3.1828.peg | -
4-hydroxy-tetrahydrodipicolinate reductase | 4-hydroxy-tetrahydrodipicolinate + proton + Nicotinamide adenine dinucleotide - reduced ⇌ Water + Nicotinamide adenine dinucleotide + 2,3,4,5-Tetrahydrodipicolinate | cytosol | - | 1151204.3.425.peg | -
L,L-diaminopimelate aminotransferase (irreversible) | L-glutamate + Water + proton + 2,3,4,5-Tetrahydrodipicolinate → LL-2,6-Diaminoheptanedioate + 2-Oxoglutarate | cytosol | - | 1151204.3.81.peg | -
diaminopimelate epimerase | LL-2,6-Diaminoheptanedioate ⇌ meso-2,6-Diaminoheptanedioate | cytosol | 5.1.1.7 | QA3_RS11285 | -
Acetyl-L,L-diaminopimelate aminotransferase | 2-Oxoglutarate + N6-Acetyl-LL-2,6-diaminoheptanedioate ⇌ N Acetyl L 2 amino 6 oxopimelate + L-glutamate | cytosol | 2.6.1.- | 1151204.3.82.peg | -
N-acetyl-L,L-diaminopimelate deacetylase irreversible | Water + N6-Acetyl-LL-2,6-diaminoheptanedioate → LL-2,6-Diaminoheptanedioate + Acetate | cytosol | - | 1151204.3.1533_17.peg | -
lysine decarboxylase | proton + L-lysine → 1,5-Diaminopentane + Carbon dioxide | cytosol | 4.1.1.18 | - | -